Bordbar2011_HumanErythrocyteMet_COBRA (codekaust/ModelPolisher): Glycerophospholipid Metabolism
Organism: Homo sapiens
67 reactions and 49 genes.

reaction | equation | compartment | EC | gene rule | PMID
DAGK_hs_16_0_16_0: Diacylglycerol phosphate kinase (homo sapiens, C16:0, C16:0) | ATP + diacylglycerol (homo sapiens, C16:0, C16:0) ⇌ ADP + H+ + phosphatidic acid (homo sapiens, C16:0, C16:0) | cytoplasm | - | DGKG or DGKI or DGKQ or DGKD or DGKD or DGKB or DGKZ or DGKB or DGKZ or DGKB or DGKZ or DGKA or DGKH or DGKH or DGKE | -
CDS_16_0_16_0: Phosphatidate cytidylyltransferase (C16:0, C16:0) | CTP + H+ + phosphatidic acid (homo sapiens, C16:0, C16:0) → CDP diacylglycerol (homo sapiens, C16:0, C16:0) + Diphosphate | cytoplasm | - | CDS1 | -
CDIPTr_16_0_16_0: Phosphatidylinositol synthase (Homo sapiens, C16:0, C16:0) | CDP diacylglycerol (homo sapiens, C16:0, C16:0) + myo-Inositol ⇌ CMP + H+ + phosphatidylinositol (homo sapiens, C16:0, C16:0) | cytoplasm | - | CDIPT or CDIPT | -
PIK4_16_0_16_0: Phosphatidylinositol 4-kinase (C16:0,C16:0) | ATP + phosphatidylinositol (homo sapiens, C16:0, C16:0) → ADP + H+ + 1-Phosphatidyl-1D-myo-inositol 4-phosphate (homo sapiens, C16:0, C16:0) | cytoplasm | - | PI4KB or PI4KA or PI4K2A | -
PI4P5K_16_0_16_0: PI4P5K 16 0 16 0 | ATP + 1-Phosphatidyl-1D-myo-inositol 4-phosphate (homo sapiens, C16:0, C16:0) → ADP + H+ + phosphatidylinositol 4,5-bisphosphate (homo sapiens, C16:0, C16:0) | cytoplasm | - | Pip5k1a.1 or Pip5k2c.1 or Pip5k3.1 or Pip5k1b.1 or Pip5k2b.2 or Pip5k1c.1 or Pip5k2a.1 or Pip5k3.2 or Pip5k3.3 or Pip5k2b.1 | -
DAGK_hs_16_0_18_1: Diacylglycerol phosphate kinase (homo sapiens, C16:0, C18:1) | ATP + diacylglycerol (homo sapiens, C16:0, C18:1) ⇌ ADP + H+ + phosphatidic acid (homo sapiens, C16:0, C18:1) | cytoplasm | - | DGKG or DGKI or DGKQ or DGKD or DGKD or DGKB or DGKZ or DGKB or DGKZ or DGKB or DGKZ or DGKA or DGKH or DGKH or DGKE | -
CDS_16_0_18_1: Phosphatidate cytidylyltransferase (C16:0, C18:1) | CTP + H+ + phosphatidic acid (homo sapiens, C16:0, C18:1) → CDP diacylglycerol (homo sapiens, C16:0, C18:1) + Diphosphate | cytoplasm | - | CDS1 | -
CDIPTr_16_0_18_1: Phosphatidylinositol synthase (Homo sapiens, C16:0, C18:1) | CDP diacylglycerol (homo sapiens, C16:0, C18:1) + myo-Inositol ⇌ CMP + H+ + phosphatidylinositol (homo sapiens, C16:0, C18:1) | cytoplasm | - | CDIPT or CDIPT | -
PIK4_16_0_18_1: Phosphatidylinositol 4-kinase (C16:0,C18:1) | ATP + phosphatidylinositol (homo sapiens, C16:0, C18:1) → ADP + H+ + 1-Phosphatidyl-1D-myo-inositol 4-phosphate (homo sapiens, C16:0, C18:1) | cytoplasm | - | PI4KB or PI4KA or PI4K2A | -
PI4P5K_16_0_18_1: PI4P5K 16 0 18 1 | ATP + 1-Phosphatidyl-1D-myo-inositol 4-phosphate (homo sapiens, C16:0, C18:1) → ADP + H+ + phosphatidylinositol 4,5-bisphosphate (homo sapiens, C16:0, C18:1) | cytoplasm | - | Pip5k1a.1 or Pip5k2c.1 or Pip5k3.1 or Pip5k1b.1 or Pip5k2b.2 or Pip5k1c.1 or Pip5k2a.1 or Pip5k3.2 or Pip5k3.3 or Pip5k2b.1 | -
DAGK_hs_16_0_18_2: Diacylglycerol phosphate kinase (homo sapiens, C16:0, C18:2) | ATP + diacylglycerol (homo sapiens, C16:0, C18:2) ⇌ ADP + H+ + phosphatidic acid (homo sapiens, C16:0, C18:2) | cytoplasm | - | DGKG or DGKI or DGKQ or DGKD or DGKD or DGKB or DGKZ or DGKB or DGKZ or DGKB or DGKZ or DGKA or DGKH or DGKH or DGKE | -
CDS_16_0_18_2: Phosphatidate cytidylyltransferase (C16:0, C18:2) | CTP + H+ + phosphatidic acid (homo sapiens, C16:0, C18:2) → CDP diacylglycerol (homo sapiens, C16:0, C18:2) + Diphosphate | cytoplasm | - | CDS1 | -
CDIPTr_16_0_18_2: Phosphatidylinositol synthase (Homo sapiens, C16:0, C18:2) | CDP diacylglycerol (homo sapiens, C16:0, C18:2) + myo-Inositol ⇌ CMP + H+ + phosphatidylinositol (homo sapiens, C16:0, C18:2) | cytoplasm | - | CDIPT or CDIPT | -
PIK4_16_0_18_2: Phosphatidylinositol 4-kinase (C16:0,C18:2) | ATP + phosphatidylinositol (homo sapiens, C16:0, C18:2) → ADP + H+ + 1-Phosphatidyl-1D-myo-inositol 4-phosphate (homo sapiens, C16:0, C18:2) | cytoplasm | - | PI4KB or PI4KA or PI4K2A | -
PI4P5K_16_0_18_2: PI4P5K 16 0 18 2 | ATP + 1-Phosphatidyl-1D-myo-inositol 4-phosphate (homo sapiens, C16:0, C18:2) → ADP + H+ + phosphatidylinositol 4,5-bisphosphate (homo sapiens, C16:0, C18:2) | cytoplasm | - | Pip5k1a.1 or Pip5k2c.1 or Pip5k3.1 or Pip5k1b.1 or Pip5k2b.2 or Pip5k1c.1 or Pip5k2a.1 or Pip5k3.2 or Pip5k3.3 or Pip5k2b.1 | -
DAGK_hs_18_1_18_1: Diacylglycerol phosphate kinase (homo sapiens, C18:1,C18:1) | ATP + diacylglycerol (homo sapiens, C18:1, C18:1) ⇌ ADP + H+ + phosphatidic acid (homo sapiens, C18:1, C18:1) | cytoplasm | - | DGKG or DGKI or DGKQ or DGKD or DGKD or DGKB or DGKZ or DGKB or DGKZ or DGKB or DGKZ or DGKA or DGKH or DGKH or DGKE | -
CDS_18_1_18_1: Phosphatidate cytidylyltransferase (C18:1,C18:1) | CTP + H+ + phosphatidic acid (homo sapiens, C18:1, C18:1) → CDP diacylglycerol (homo sapiens, C18:1, C18:1) + Diphosphate | cytoplasm | - | CDS1 | -
CDIPTr_18_1_18_1: Phosphatidylinositol synthase (Homo sapiens, C18:1,C18:1) | CDP diacylglycerol (homo sapiens, C18:1, C18:1) + myo-Inositol ⇌ CMP + H+ + phosphatidylinositol (homo sapiens, C18:1, C18:1) | cytoplasm | - | CDIPT or CDIPT | -
PIK4_18_1_18_1: Phosphatidylinositol 4-kinase (C18:1,C18:1) | ATP + phosphatidylinositol (homo sapiens, C18:1, C18:1) → ADP + H+ + 1-Phosphatidyl-1D-myo-inositol 4-phosphate (homo sapiens, C18:1, C18:1) | cytoplasm | - | PI4KB or PI4KA or PI4K2A | -
PI4P5K_18_1_18_1: PI4P5K 18 1 18 1 | ATP + 1-Phosphatidyl-1D-myo-inositol 4-phosphate (homo sapiens, C18:1, C18:1) → ADP + H+ + phosphatidylinositol 4,5-bisphosphate (homo sapiens, C18:1, C18:1) | cytoplasm | - | Pip5k1a.1 or Pip5k2c.1 or Pip5k3.1 or Pip5k1b.1 or Pip5k2b.2 or Pip5k1c.1 or Pip5k2a.1 or Pip5k3.2 or Pip5k3.3 or Pip5k2b.1 | -
DAGK_hs_18_1_18_2: Diacylglycerol phosphate kinase (homo sapiens, C18:1,C18:2) | ATP + diacylglycerol (homo sapiens, C18:1, C18:2) ⇌ ADP + H+ + phosphatidic acid (homo sapiens, C18:1, C18:2) | cytoplasm | - | DGKG or DGKI or DGKQ or DGKD or DGKD or DGKB or DGKZ or DGKB or DGKZ or DGKB or DGKZ or DGKA or DGKH or DGKH or DGKE | -
CDS_18_1_18_2: Phosphatidate cytidylyltransferase (C18:1,C18:2) | CTP + H+ + phosphatidic acid (homo sapiens, C18:1, C18:2) → CDP diacylglycerol (homo sapiens, C18:1, C18:2) + Diphosphate | cytoplasm | - | CDS1 | -
CDIPTr_18_1_18_2: Phosphatidylinositol synthase (Homo sapiens, C18:1,C18:2) | CDP diacylglycerol (homo sapiens, C18:1, C18:2) + myo-Inositol ⇌ CMP + H+ + phosphatidylinositol (homo sapiens, C18:1, C18:2) | cytoplasm | - | CDIPT or CDIPT | -
PIK4_18_1_18_2: Phosphatidylinositol 4-kinase (C18:1,C18:2) | ATP + phosphatidylinositol (homo sapiens, C18:1, C18:2) → ADP + H+ + 1-Phosphatidyl-1D-myo-inositol 4-phosphate (homo sapiens, C18:1, C18:2) | cytoplasm | - | PI4KB or PI4KA or PI4K2A | -
PI4P5K_18_1_18_2: PI4P5K 18 1 18 2 | ATP + 1-Phosphatidyl-1D-myo-inositol 4-phosphate (homo sapiens, C18:1, C18:2) → ADP + H+ + phosphatidylinositol 4,5-bisphosphate (homo sapiens, C18:1, C18:2) | cytoplasm | - | Pip5k1a.1 or Pip5k2c.1 or Pip5k3.1 or Pip5k1b.1 or Pip5k2b.2 or Pip5k1c.1 or Pip5k2a.1 or Pip5k3.2 or Pip5k3.3 or Pip5k2b.1 | -
DAGK_hs_18_2_16_0: Diacylglycerol phosphate kinase (homo sapiens, C18:2,C16:0) | ATP + diacylglycerol (homo sapiens, C18:2, C16:0) ⇌ ADP + H+ + phosphatidic acid (homo sapiens, C18:2, C16:0) | cytoplasm | - | DGKG or DGKI or DGKQ or DGKD or DGKD or DGKB or DGKZ or DGKB or DGKZ or DGKB or DGKZ or DGKA or DGKH or DGKH or DGKE | -
CDS_18_2_16_0: Phosphatidate cytidylyltransferase (C18:2,C16:0) | CTP + H+ + phosphatidic acid (homo sapiens, C18:2, C16:0) → CDP diacylglycerol (homo sapiens, C18:2, C16:0) + Diphosphate | cytoplasm | - | CDS1 | -
CDIPTr_18_2_16_0: Phosphatidylinositol synthase (Homo sapiens, C18:2,C16:0) | CDP diacylglycerol (homo sapiens, C18:2, C16:0) + myo-Inositol ⇌ CMP + H+ + phosphatidylinositol (homo sapiens, C18:2, C16:0) | cytoplasm | - | CDIPT or CDIPT | -
PIK4_18_2_16_0: Phosphatidylinositol 4-kinase (C18:2,C16:0) | ATP + phosphatidylinositol (homo sapiens, C18:2, C16:0) → ADP + H+ + 1-Phosphatidyl-1D-myo-inositol 4-phosphate (homo sapiens, C18:2, C16:0) | cytoplasm | - | PI4KB or PI4KA or PI4K2A | -
PI4P5K_18_2_16_0: Phosphatidylinositol 4-phosphate 5-kinase (C18:2,C16:0) | ATP + 1-Phosphatidyl-1D-myo-inositol 4-phosphate (homo sapiens, C18:2, C16:0) → ADP + H+ + phosphatidylinositol 4,5-bisphosphate (homo sapiens, C18:2, C16:0) | cytoplasm | - | PIKFYVE or PIP4K2A or PIP4K2B or PIKFYVE or PIP5K1A or PIP4K2C or PIP5K1B or PIP5K1C or PIKFYVE or PIP4K2B | -
DAGK_hs_18_2_18_1: Diacylglycerol phosphate kinase (homo sapiens, C18:2,C18:1) | ATP + diacylglycerol (homo sapiens, C18:2, C18:1) ⇌ ADP + H+ + phosphatidic acid (homo sapiens, C18:2, C18:1) | cytoplasm | - | DGKG or DGKI or DGKQ or DGKD or DGKD or DGKB or DGKZ or DGKB or DGKZ or DGKB or DGKZ or DGKA or DGKH or DGKH or DGKE | -
CDS_18_2_18_1: Phosphatidate cytidylyltransferase (C18:2,C18:1) | CTP + H+ + phosphatidic acid (homo sapiens, C18:2, C18:1) → CDP diacylglycerol (homo sapiens, C18:2, C18:1) + Diphosphate | cytoplasm | - | CDS1 | -
CDIPTr_18_2_18_1: Phosphatidylinositol synthase (Homo sapiens, C18:2,C18:1) | CDP diacylglycerol (homo sapiens, C18:2, C18:1) + myo-Inositol ⇌ CMP + H+ + phosphatidylinositol (homo sapiens, C18:2, C18:1) | cytoplasm | - | CDIPT or CDIPT | -
PIK4_18_2_18_1: Phosphatidylinositol 4-kinase (C18:2,C18 1) | ATP + phosphatidylinositol (homo sapiens, C18:2, C18:1) → ADP + H+ + 1-Phosphatidyl-1D-myo-inositol 4-phosphate (homo sapiens, C18:2, C18:1) | cytoplasm | - | PI4KB or PI4KA or PI4K2A | -
PI4P5K_18_2_18_1: Phosphatidylinositol 4-phosphate 5-kinase (C18:2,C18:1) | ATP + 1-Phosphatidyl-1D-myo-inositol 4-phosphate (homo sapiens, C18:2, C18:1) → ADP + H+ + phosphatidylinositol 4,5-bisphosphate (homo sapiens, C18:2, C18:1) | cytoplasm | - | PIKFYVE or PIP4K2A or PIP4K2B or PIKFYVE or PIP5K1A or PIP4K2C or PIP5K1B or PIP5K1C or PIKFYVE or PIP4K2B | -
GLYK: Glycerol kinase | ATP + Glycerol → ADP + Glycerol 3-phosphate + H+ | cytoplasm | 2.7.1.30 | GK or Gkp3_AT1 or GK or GK2 | -
CEPTC_16_0_16_0: Choline phosphotransferase (C16:0, C16:0) | CDPcholine + diacylglycerol (homo sapiens, C16:0, C16:0) → CMP + H+ + phosphatidylcholine (homo sapiens, C16:0, C16:0) | cytoplasm | - | CEPT1 or CHPT1 | -
PLA2_2_16_0_16_0: Phospholipase A2 (C16:0,C16:0) | H2O + phosphatidylcholine (homo sapiens, C16:0, C16:0) → H+ + Hexadecanoate (n-C16:0) + lysophosphatidylcholine (homo sapiens, C16:0) | cytoplasm | - | PLA2G6 or PLA2G6 or PLA2G2A | -
LPASE_16_0: Lysophospholipase (C16:0) | H2O + lysophosphatidylcholine (homo sapiens, C16:0) → sn-Glycero-3-phosphocholine + H+ + Hexadecanoate (n-C16:0) | cytoplasm | - | PLA2G4A or LGALS13 or CLC | -
GPDDA1: Glycerophosphodiester phosphodiesterase (Glycerophosphocholine) | sn-Glycero-3-phosphocholine + H2O → Choline + Glycerol 3-phosphate + H+ | cytoplasm | 3.1.4.2, 3.1.4.46 | - | -
CHOLK: Choline kinase | ATP + Choline → ADP + Choline phosphate + H+ | cytoplasm | 2.7.1.32 | CHKA or CHKB or CHKB or CHKA | -
CHLP: Choline phosphate phosphatase | Choline phosphate + H2O → Choline + Phosphate | cytoplasm | 3.1.3.75 | PHOSPHO1 | -
CHLPCTD: Choline phosphate cytididyltransferase | Choline phosphate + CTP + H+ → CDPcholine + Diphosphate | cytoplasm | 2.7.7.15 | PCYT1A or PCYT1B | -
CEPTC_16_0_18_1: Choline phosphotransferase (C16:0, C18:1) | CDPcholine + diacylglycerol (homo sapiens, C16:0, C18:1) → CMP + H+ + phosphatidylcholine (homo sapiens, C16:0, C18:1) | cytoplasm | - | CEPT1 or CHPT1 | -
PLA2_2_16_0_18_1: Phospholipase A2 (C16:0,C18:1) | H2O + phosphatidylcholine (homo sapiens, C16:0, C18:1) → H+ + lysophosphatidylcholine (homo sapiens, C16:0) + octadecenoate (n-C18:1) | cytoplasm | - | PLA2G6 or PLA2G6 or PLA2G2A | -
CEPTC_16_0_18_2: Choline phosphotransferase (C16:0, C18:2) | CDPcholine + diacylglycerol (homo sapiens, C16:0, C18:2) → CMP + H+ + phosphatidylcholine (homo sapiens, C16:0, C18:2) | cytoplasm | - | CEPT1 or CHPT1 | -
PLA2_2_16_0_18_2: Phospholipase A2 (C16:0,C18:2) | H2O + phosphatidylcholine (homo sapiens, C16:0, C18:2) → H+ + linoleic acid (all cis C18:2) n-6 + lysophosphatidylcholine (homo sapiens, C16:0) | cytoplasm | - | PLA2G6 or PLA2G6 or PLA2G2A | -
CEPTC_18_1_18_1: Choline phosphotransferase (C18:1, C18:1) | CDPcholine + diacylglycerol (homo sapiens, C18:1, C18:1) → CMP + H+ + phosphatidylcholine (homo sapiens, C18:1, C18:1) | cytoplasm | - | CEPT1 or CHPT1 | -
PLA2_2_18_1_18_1: Phospholipase A2 (C18:1,C18:1) | H2O + phosphatidylcholine (homo sapiens, C18:1, C18:1) → H+ + lysophosphatidylcholine (homo sapiens, C18:1) + octadecenoate (n-C18:1) | cytoplasm | - | PLA2G6 or PLA2G6 or PLA2G2A | -
LPASE_18_1: Lysophospholipase (C18:1) | H2O + lysophosphatidylcholine (homo sapiens, C18:1) → sn-Glycero-3-phosphocholine + H+ + octadecenoate (n-C18:1) | cytoplasm | - | PLA2G4A or LGALS13 or CLC | -
CEPTC_18_1_18_2: Choline phosphotransferase (C18:1, C18:2) | CDPcholine + diacylglycerol (homo sapiens, C18:1, C18:2) → CMP + H+ + phosphatidylcholine (homo sapiens, C18:1, C18:2) | cytoplasm | - | CEPT1 or CHPT1 | -
PLA2_2_18_1_18_2: Phospholipase A2 (C18:1,C18:2) | H2O + phosphatidylcholine (homo sapiens, C18:1, C18:2) → H+ + linoleic acid (all cis C18:2) n-6 + lysophosphatidylcholine (homo sapiens, C18:1) | cytoplasm | - | PLA2G6 or PLA2G6 or PLA2G2A | -
CEPTC_18_2_16_0: Choline phosphotransferase (C18:2, C16:0) | CDPcholine + diacylglycerol (homo sapiens, C18:2, C16:0) → CMP + H+ + phosphatidylcholine (homo sapiens, C18:2, C16:0) | cytoplasm | - | CEPT1 or CHPT1 | -
PLA2_2_18_2_16_0: Phospholipase A2 (C18:2,C16:0) | H2O + phosphatidylcholine (homo sapiens, C18:2, C16:0) → H+ + Hexadecanoate (n-C16:0) + lysophosphatidylcholine (homo sapiens, C18:2) | cytoplasm | - | PLA2G6 or PLA2G6 or PLA2G2A | -
LPASE_18_2: Lysophospholipase (C18:w) | H2O + lysophosphatidylcholine (homo sapiens, C18:2) → sn-Glycero-3-phosphocholine + H+ + linoleic acid (all cis C18:2) n-6 | cytoplasm | - | PLA2G4A or LGALS13 or CLC | -
CEPTC_18_2_18_1: Choline phosphotransferase (C18:2, C18:1) | CDPcholine + diacylglycerol (homo sapiens, C18:2, C18:1) → CMP + H+ + phosphatidylcholine (homo sapiens, C18:2, C18:1) | cytoplasm | - | CEPT1 or CHPT1 | -
PLA2_2_18_2_18_1: Phospholipase A2 (C18:2,C18:1) | H2O + phosphatidylcholine (homo sapiens, C18:2, C18:1) → H+ + lysophosphatidylcholine (homo sapiens, C18:2) + octadecenoate (n-C18:1) | cytoplasm | - | PLA2G6 or PLA2G6 or PLA2G2A | -
CEPTE_16_0_16_0: Ethanolamine phosphotransferase (C16:0,C16:0) | CDPethanolamine + diacylglycerol (homo sapiens, C16:0, C16:0) → CMP + H+ + phosphatidylethanolamine (homo sapiens, C16:0, C16:0) | cytoplasm | - | CEPT1 | -
CEPTE_16_0_18_1: Ethanolamine phosphotransferase (C16:0,C18:1) | CDPethanolamine + diacylglycerol (homo sapiens, C16:0, C18:1) → CMP + H+ + phosphatidylethanolamine (homo sapiens, C16:0, C18:1) | cytoplasm | - | CEPT1 | -
CEPTE_16_0_18_2: Ethanolamine phosphotransferase (C16:0,C18:2) | CDPethanolamine + diacylglycerol (homo sapiens, C16:0, C18:2) → CMP + H+ + phosphatidylethanolamine (homo sapiens, C16:0, C18:2) | cytoplasm | - | CEPT1 | -
CEPTE_18_1_18_1: Ethanolamine phosphotransferase (C18:1,C18:1) | CDPethanolamine + diacylglycerol (homo sapiens, C18:1, C18:1) → CMP + H+ + phosphatidylethanolamine (homo sapiens, C18:1, C18:1) | cytoplasm | - | CEPT1 | -
CEPTE_18_1_18_2: Ethanolamine phosphotransferase (C18:1,C18:2) | CDPethanolamine + diacylglycerol (homo sapiens, C18:1, C18:2) → CMP + H+ + phosphatidylethanolamine (homo sapiens, C18:1, C18:2) | cytoplasm | - | CEPT1 | -
CEPTE_18_2_16_0: Ethanolamine phosphotransferase (C18:2,C16:0) | CDPethanolamine + diacylglycerol (homo sapiens, C18:2, C16:0) → CMP + H+ + phosphatidylethanolamine (homo sapiens, C18:2, C16:0) | cytoplasm | - | CEPT1 | -
CEPTE_18_2_18_1: Ethanolamine phosphotransferase (C18:2,C18:1) | CDPethanolamine + diacylglycerol (homo sapiens, C18:2, C18:1) → CMP + H+ + phosphatidylethanolamine (homo sapiens, C18:2, C18:1) | cytoplasm | - | CEPT1 | -
ETHAK: Ethanolamine kinase | ATP + Ethanolamine → ADP + Ethanolamine phosphate + H+ | cytoplasm | 2.7.1.82 | CHKA or ETNK2 or ETNK1 or CHKA | -
ETHP: Ethanolamine phosphate phosphatase | Ethanolamine phosphate + H2O → Ethanolamine + Phosphate | cytoplasm | 3.1.3.75 | PHOSPHO1 | -
PETHCT: Phosphoethanolamine cytidyltransferase | CTP + Ethanolamine phosphate + H+ → CDPethanolamine + Diphosphate | cytoplasm | 2.7.7.14 | PCYT2 | -

Genes: CDIPT, CDS1, CEPT1, CHPT1, PHOSPHO1, PCYT1A, PCYT1B, CHKA, CHKB, DGKG, DGKI, DGKQ, DGKD, DGKB, DGKZ, DGKA, DGKH, DGKE, ETNK2, ETNK1, GK, Gkp3_AT1, GK2, PLA2G4A, LGALS13, CLC, PCYT2, Pip5k1a.1, Pip5k2c.1, Pip5k3.1, Pip5k1b.1, Pip5k2b.2, Pip5k1c.1, Pip5k2a.1, Pip5k3.2, Pip5k3.3, Pip5k2b.1, PIKFYVE, PIP4K2A, PIP4K2B, PIP5K1A, PIP4K2C, PIP5K1B, PIP5K1C, PI4KB, PI4KA, PI4K2A, PLA2G6, PLA2G2A